One subsystem of CA (cumbof/muODE), a genome-scale metabolic model of an organism or community that the file does not name: 10 reactions and 4 genes.

reaction | equation | compartment | EC | gene rule | PMID
4-Hydroxybenzaldehyde:NADP+ oxidoreductase | H2O + NADP + p-Hydroxybenzaldehyde <=> 2 H+ + NADPH + 4-Hydroxybenzoate | cytosol | 1.2.1.96 | AAVN02000002_1_54 | -
benzaldehyde:NADP+ oxidoreductase | H2O + NADP + Benzaldehyde <=> 2 H+ + NADPH + Benzoate | cytosol | 1.2.1.7 | AAVN02000002_1_54 | -
Phenylethylalcohol:NAD+ oxidoreductase | NAD + 2-phenylethanol <=> H+ + NADH + alpha-Tolualdehyde | cytosol | 1.1.1.1 | AAVN02000002_1_55 or AAVN02000005_1_105 or AAVN02000011_1_64 | -
4-Hydroxyphenylethanol:NAD+ oxidoreductase | NAD + Tyrosol <=> H+ + NADH + 4-Hydroxyphenylacetaldehyde | cytosol | 1.1.1.1 | AAVN02000002_1_55 or AAVN02000005_1_105 or AAVN02000011_1_64 | -
p-Methylbenzaldehyde:NADP+ oxidoreductase | H2O + NADP + p-Tolualdehyde <=> 2 H+ + NADPH + Toluate | cytosol | 1.2.1.7 | AAVN02000002_1_54 | -
Benzaldehyde dehydrogenase | H2O + NAD + p-Tolualdehyde <=> 2 H+ + NADH + Toluate | cytosol | 1.2.1.7 | AAVN02000002_1_54 | -
rxn03934 | H2O + NADP + o-Tolualdehyde <=> 2 H+ + NADPH + o-Toluate | cytosol | 1.2.1.7 | AAVN02000002_1_54 | -
rxn03935 | H2O + NADP + m-Tolualdehyde <=> 2 H+ + NADPH + m-toluate | cytosol | 1.2.1.7 | AAVN02000002_1_54 | -
Benzaldehyde dehydrogenase | H2O + NAD + m-Tolualdehyde <=> 2 H+ + NADH + m-toluate | cytosol | 1.2.1.7 | AAVN02000002_1_54 | -
3-hydroxybenzaldehyde:NADP+ oxidoreductase | H2O + NADP + 3-Hydroxybenzaldehyde <=> 2 H+ + NADPH + 3-Hydroxybenzoate | cytosol | 1.2.1.7 | AAVN02000002_1_54 | -

Genes: AAVN02000002_1_54, AAVN02000002_1_55, AAVN02000005_1_105, AAVN02000011_1_64

Subsystem: 2,5-xylenol and 3,5-xylenol degradation